(aminomethyl)phosphonate degradation in an organism or community that the file does not name
Subsystem of bin_003 (David-Lee86/min-com-choc), a genome-scale metabolic model of an organism or community that the file does not name. It holds 8 reactions and 13 genes.

1. Pyrophosphate phosphohydrolase
   H2O + diphosphate => H+ + 2 phosphate  (cytosol)
   Genes: (bin_003_contig6_272883_273482_-) or (bin_003_contig13_82069_82614_-)

2. RXN0-7014
   (aminomethyl)phosphonate + acetyl-CoA => (acetamidomethyl)phosphonate + CoA  (cytosol)

3. RXN-17954
   (acetamidomethyl)phosphonate + ATP => α-D-ribose 1-(acetamidomethylphosphonate) 5-triphosphate + adenine  (cytosol)
   Genes: (bin_003_contig3_365586_365810_-) or (bin_003_contig3_368979_369554_-) or (bin_003_contig3_367903_368979_-) or (bin_003_contig3_369551_370000_-) or (bin_003_contig3_366068_366292_-) or (bin_003_contig3_365863_366057_-)

4. AMP:pyrophosphate phosphoribosyltransferase
   adenine + 5-phospho-α-D-ribose 1-diphosphate => AMP + diphosphate  (cytosol)
   Genes: bin_003_contig10_291621_292211_-

5. RXN-17955
   α-D-ribose 1-(acetamidomethylphosphonate) 5-triphosphate + H2O => α-D-ribose-1-(2-N-acetamidomethylphosphonate) 5-phosphate + diphosphate + H+  (cytosol)
   Genes: bin_003_contig3_364453_365589_-

6. RXN-17956
   S-adenosyl-L-methionine + α-D-ribose-1-(2-N-acetamidomethylphosphonate) 5-phosphate + a reduced two electron carrier => 5-phospho-α-D-ribose 1,2-cyclic phosphate + N-methylacetamide + 5'-deoxyadenosine + L-methionine + H+ + an oxidized electron carrier  (cytosol)
   Genes: bin_003_contig3_367062_367910_-

7. phosphoribosyl 1,2-cyclic phosphodiesterase
   5-phospho-α-D-ribose 1,2-cyclic phosphate + H2O => H+ + α-D-ribose 1,5-bisphosphate  (cytosol)
   Genes: bin_003_contig3_363150_363920_-

8. ATP:ribose-1,5-bisphosphate phosphotransferase
   α-D-ribose 1,5-bisphosphate + ATP => 5-phospho-α-D-ribose 1-diphosphate + ADP  (cytosol)
   Genes: bin_003_contig3_363917_364453_-

Genes: bin_003_contig10_291621_292211_-, bin_003_contig3_364453_365589_-, bin_003_contig3_363150_363920_-, bin_003_contig6_272883_273482_-, bin_003_contig13_82069_82614_-, bin_003_contig3_365586_365810_-, bin_003_contig3_368979_369554_-, bin_003_contig3_367903_368979_-, bin_003_contig3_369551_370000_-, bin_003_contig3_366068_366292_-, bin_003_contig3_365863_366057_-, bin_003_contig3_367062_367910_-, bin_003_contig3_363917_364453_-